# Sulfur cycle - Lentzea guizhouensis
KEGG pathway led01320
Organism: Lentzea guizhouensis (Prokaryotes > Bacteria > Actinomycetota > Lentzea)
Derived from the reference map by orthology, which does not show that the pathway is active here.
Class: Pathway map

Sulfur is one of the six most common chemical elements CHNOPS that constitute living organisms. This map shows a biogeochemical cycle of sulfur compounds and how different microorganisms are responsible for chemical transformations under different environments including atmospheric, hydrospheric and lithospheric environments. Details of chemical reactions and responsible enzymes are shown in map00920 for Sulfur metabolism. Here chemical transformations are represented by KEGG modules, including sulfur reduction from elemental sulfur to hydrogen sulfide by sulfur-reducing bacteria and archaea, sulfide oxidation from hydrogen sulfide to elemental sulfur by sulfur-oxidizing phototrophs, sulfur oxidataion from thiosulfate to sulfate by sulfur-oxidizing chemotrophs, dissimilatory sulfate reduction by sulfate-reducing bacteria and archaea, and assimilatory sulfate reduction by both prokaryotes and eukaryotes excluding animals.

Assimilatory sulfate reduction, sulfate => H2S (module M00176, complete in this genome):
1) Sulfate => Adenylyl sulfate. ATP + Sulfate <=> Diphosphate + Adenylyl sulfate (R00529, EC 2.7.7.4). Catalysed by bifunctional enzyme CysN/CysC: BBK82_37850; sulfate adenylyltransferase subunit 1: BBK82_04020, BBK82_04085, BBK82_37195; sulfate adenylyltransferase subunit 2: BBK82_04015, BBK82_04080, BBK82_37190, BBK82_37845.
2) Adenylyl sulfate => 3'-Phosphoadenylyl sulfate. ATP + Adenylyl sulfate <=> ADP + 3'-Phosphoadenylyl sulfate (R00509, EC 2.7.1.25). Catalysed by adenylylsulfate kinase: BBK82_04010, BBK82_37185; bifunctional enzyme CysN/CysC: BBK82_37850.
3) 3'-Phosphoadenylyl sulfate => Sulfite. Thioredoxin + 3'-Phosphoadenylyl sulfate <=> Thioredoxin disulfide + Sulfite + Adenosine 3',5'-bisphosphate (R02021, EC 1.8.4.8). Catalysed by phosphoadenosine phosphosulfate reductase: BBK82_04075.
4) Sulfite => Hydrogen sulfide. Hydrogen sulfide + 6 Oxidized ferredoxin + 3 H2O <=> Sulfite + 6 Reduced ferredoxin + 6 H+ (R00859, EC 1.8.7.1). Catalysed by sulfite reductase (ferredoxin): BBK82_04065.

Further reactions:
* Hydrogen sulfide => L-Cysteine. O-Acetyl-L-serine + Hydrogen sulfide <=> L-Cysteine + Acetate (R00897, EC 2.5.1.47). Catalysed by cysteine synthase: BBK82_16960, BBK82_30485, BBK82_39885.

Modules complete in this genome:
* Assimilatory sulfate reduction, sulfate => H2S (M00176)
